Pathway: Degradation of aromatic compounds - Gorilla gorilla gorilla (western lowland gorilla)
KEGG pathway ggo01220
Organism: Gorilla gorilla gorilla (western lowland gorilla) (Eukaryotes > Animals > Mammals > Primates)
Genes are placed on KEGG's reference pathway by orthology. The organism may not use every step.
Class: Pathway map

[Reactions]
epsilon-Caprolactone => 6-Hydroxyhexanoic acid. epsilon-Caprolactone + H2O <=> 6-Hydroxyhexanoic acid (R03751, EC 3.1.1.17). Catalysed by gluconolactonase: RGN (101127283).
6-Hydroxyhexanoic acid => Adipate semialdehyde. 6-Hydroxyhexanoic acid + NADP+ <=> Adipate semialdehyde + NADPH + H+ (R05231, EC 1.1.1.2). Catalysed by alcohol dehydrogenase (NADP+): AKR1A1 (101124639).
1-Hydroxymethylnaphthalene => 1-Naphthaldehyde. 1-Hydroxymethylnaphthalene + NAD+ <=> 1-Naphthaldehyde + NADH + H+ (R06917, EC 1.1.1.1). Catalysed by S-(hydroxymethyl)glutathione dehydrogenase / alcohol dehydrogenase: 101125574, ADH5 (101133633), 129534179, 129534225.
(2-Naphthyl)methanol => 2-Naphthaldehyde. (2-Naphthyl)methanol + NAD+ <=> 2-Naphthaldehyde + NADH + H+ (R06927, EC 1.1.1.1). Catalysed by S-(hydroxymethyl)glutathione dehydrogenase / alcohol dehydrogenase: 101125574, ADH5, 129534179, 129534225.
